Tyrosine metabolism in Streptococcus pneumoniae SPN1041
Subsystem of AGORA2 Streptococcus pneumoniae SPN1041, a genome-scale metabolic model of Streptococcus pneumoniae SPN1041, version 2.01. It holds 3 reactions and 4 genes.

1. prephenate dehydrogenase (PPND), EC 1.3.1.12
   NAD+ + Prephenate → 3-(4-hydroxyphenyl)pyruvate + CO2 + NADH  (cytosol)
   Genes: 869310.3.536_15.peg

2. Tyrosine Transaminase (TYRTA), EC 2.6.1.1, 2.6.1.5, 2.6.1.57, 2.6.1.9
   2-Oxoglutarate + L-tyrosine ⇌ 3-(4-hydroxyphenyl)pyruvate + L-glutamate  (cytosol)
   Genes: 869310.3.1326_21.peg or 869310.3.1534_18.peg

3. PrephenateNADP+ oxidoreductase(decarboxylating) (PPND2), EC 1.3.1.13
   NADP+ + Prephenate → 3-(4-hydroxyphenyl)pyruvate + CO2 + NADPH  (cytosol)
   Genes: SPN1041_RS02655

Genes: 869310.3.536_15.peg, SPN1041_RS02655, 869310.3.1326_21.peg, 869310.3.1534_18.peg